A KEGG organism pathway
Organism: Xanthomonas citri pv. fuscans (Prokaryotes > Bacteria > other Gammaproteobacteria > Xanthomonas) (part 6 of 9)
The steps and any description are KEGG's general ones. This genome's genes are matched to them by orthology.

[Further reactions]
  Hydroxypyruvate <=> D-Glycerate. D-Glycerate + NADP+ <=> Hydroxypyruvate + NADPH + H+ (R01392, EC 1.1.1.79, 1.1.1.81). Catalysed by glyoxylate/hydroxypyruvate/2-ketogluconate reductase: ghrB.
  D-Ribulose 1-phosphate <=> Glycerone phosphate. D-Ribulose 1-phosphate <=> Glycerone phosphate + Glycolaldehyde (R12696, EC 4.1.2.17). Catalysed by L-fuculose-phosphate aldolase: XFF4834R_chr41170.
  Demethylmenaquinol <=> Menaquinol. Demethylmenaquinol + S-Adenosyl-L-methionine <=> Menaquinol + S-Adenosyl-L-homocysteine (R09736, EC 2.1.1.163). Catalysed by demethylmenaquinone methyltransferase / 2-methoxy-6-polyprenyl-1,4-benzoquinol methylase: ubiE.
  D-Xylulose <=> D-Xylulose 5-phosphate. ATP + D-Xylulose <=> ADP + D-Xylulose 5-phosphate (R01639, EC 2.7.1.17). Catalysed by xylulokinase: xylB1 (XFF4834R_chr27370), xylB2 (XFF4834R_chr41180).
  trans-Cinnamate <=> cis-3-(3-Carboxyethenyl)-3,5-cyclohexadiene-1,2-diol. trans-Cinnamate + Oxygen + NADH + H+ <=> cis-3-(3-Carboxyethenyl)-3,5-cyclohexadiene-1,2-diol + NAD+ (R06783, EC 1.14.12.19). Catalysed by 3-phenylpropionate/trans-cinnamate dioxygenase ferredoxin component: XFF4834R_chr16990.
  5-Carboxy-2-pentenoyl-CoA <=> (3S)-3-Hydroxyadipyl-CoA. 5-Carboxy-2-pentenoyl-CoA + H2O <=> (3S)-3-Hydroxyadipyl-CoA (R06942, EC 4.2.1.17). Catalysed by 3-hydroxyacyl-CoA dehydrogenase / enoyl-CoA hydratase / 3-hydroxybutyryl-CoA epimerase: fadJ.
  (3S)-3-Hydroxyadipyl-CoA <=> 3-Oxoadipyl-CoA. (3S)-3-Hydroxyadipyl-CoA + NAD+ <=> 3-Oxoadipyl-CoA + NADH + H+ (R06941, EC 1.1.1.35). Catalysed by 3-hydroxyacyl-CoA dehydrogenase / enoyl-CoA hydratase / 3-hydroxybutyryl-CoA epimerase: fadJ.
  3-Oxoadipyl-CoA <=> Succinyl-CoA. Succinyl-CoA + Acetyl-CoA <=> CoA + 3-Oxoadipyl-CoA (R00829, EC 2.3.1.16). Catalysed by acetyl-CoA acyltransferase: fadA.
  Coproporphyrin III <=> Fe-coproporphyrin III. Fe-coproporphyrin III + 2 H+ <=> Coproporphyrin III + Fe2+ (R11329, EC 4.99.1.9). Catalysed by protoporphyrin/coproporphyrin ferrochelatase: hemH.
  L-Galactose <=> L-Galactono-1,4-lactone. L-Galactose + NAD+ <=> L-Galactono-1,4-lactone + NADH + H+ (R07675, EC 1.1.1.122). Catalysed by D-threo-aldose 1-dehydrogenase: XFF4834R_chr00940, XFF4834R_chr40540.
  Pyruvate <=> L-Alanine. L-Alanine + 2-Oxoglutarate <=> Pyruvate + L-Glutamate (R00258, EC 2.6.1.2). Catalysed by alanine-synthesizing transaminase: XFF4834R_chr11530.
  Anthraniloyl-CoA <=> 2-Methylquinolin-4-ol. Anthraniloyl-CoA + 2 Malonyl-CoA <=> 2-Methylquinolin-4-ol + 3 CO2 + 3 CoA (R12049, EC 2.3.1.-). Catalysed by acyl carrier protein: acpP (XFF4834R_chr11210), XFF4834R_chr39680.
  Indoleglycerol phosphate <=> Indole. Indoleglycerol phosphate <=> Indole + D-Glyceraldehyde 3-phosphate (R02340, EC 4.2.1.20). Catalysed by tryptophan synthase alpha chain: trpA; tryptophan synthase beta chain: trpB.
  Acetate <=> Acetyl-CoA. ATP + Acetate + CoA <=> AMP + Diphosphate + Acetyl-CoA (R00235, EC 6.2.1.1). Catalysed by acetyl-CoA synthetase: acsA (XFF4834R_chr40480).
  L-Gulonate <=> L-Gulono-1,4-lactone. L-Gulono-1,4-lactone + H2O <=> L-Gulonate (R02933, EC 3.1.1.17). Catalysed by gluconolactonase: XFF4834R_chr05430, XFF4834R_chr41210.
  5,10-Methylenetetrahydrofolate <=> 5-Methyltetrahydrofolate. 5-Methyltetrahydrofolate + NAD+ <=> 5,10-Methylenetetrahydrofolate + NADH + H+ (R07168, EC 1.5.1.54). Catalysed by methylenetetrahydrofolate reductase (NADH): XFF4834R_chr03050, metF (XFF4834R_chr07950).
  Thiamin monophosphate <=> Thiamine. Thiamin monophosphate + H2O <=> Thiamine + Orthophosphate (R02135, EC 3.1.3.1, 3.1.3.100). Catalysed by alkaline phosphatase: XFF4834R_chr18730; ribosome biogenesis GTPase / thiamine phosphate phosphatase: XFF4834R_chr11540.
  2-trans,6-trans-Farnesal <=> Farnesoic acid. 2-trans,6-trans-Farnesal + NAD+ + H2O <=> Farnesoic acid + NADH + H+ (R08146, EC 1.2.1.3). Catalysed by aldehyde dehydrogenase (NAD+): XFF4834R_chr08850, XFF4834R_chr41130.
  L-Threonine <=> 2-Oxobutanoate. L-Threonine <=> 2-Oxobutanoate + Ammonia (R00996, EC 4.3.1.19). Catalysed by threonine dehydratase: XFF4834R_chr03650, tdcB (XFF4834R_chr11930).
  (Gal)1 (GlcNAc)2 (S)1 <=> (Gal)1 (GlcNAc)1 (S)1. G13074 + H2O <=> G01391 + N-Acetyl-D-glucosamine (R07809, EC 3.2.1.52). Catalysed by hexosaminidase: XFF4834R_chr15590.
  (Gal)1 (GlcNAc)2 (S)2 <=> (Gal)1 (GlcNAc)1 (S)1. G13073 + H2O <=> G01391 + N-Acetyl-D-glucosamine 6-sulfate (R07810, EC 3.2.1.52). Catalysed by hexosaminidase: XFF4834R_chr15590.
  L-Cystathionine <=> L-Cysteine. L-Cystathionine + H2O <=> L-Cysteine + Ammonia + 2-Oxobutanoate (R01001, EC 4.4.1.1). Catalysed by cystathionine gamma-lyase: XFF4834R_chr34960.
  L-Tryptophan <=> 7-Chloro-L-tryptophan. L-Tryptophan + FADH2 + Cl- + Oxygen + H+ <=> 7-Chloro-L-tryptophan + FAD + 2 H2O (R09570, EC 1.14.19.9). Catalysed by tryptophan 7-halogenase: XFF4834R_chr16360, XFF4834R_chr39170, XFF4834R_chr41410.
  7,8-Dihydroneopterin 3'-triphosphate <=> 6-Pyruvoyltetrahydropterin. 7,8-Dihydroneopterin 3'-triphosphate <=> 6-Pyruvoyltetrahydropterin + Triphosphate (R04286, EC 4.2.3.12). Catalysed by 6-pyruvoyltetrahydropterin/6-carboxytetrahydropterin synthase: ptpS.
  Ammonia <=> L-Glutamine. ATP + L-Glutamate + Ammonia <=> ADP + Orthophosphate + L-Glutamine (R00253, EC 6.3.1.2). Catalysed by glutamine synthetase: glnA1 (XFF4834R_chr01720), glnA2 (XFF4834R_chr24620), XFF4834R_chr24640.
  (2R)-3-Sulfolactate <=> 3-Sulfopyruvate. (2R)-3-Sulfolactate + NAD+ <=> 3-Sulfopyruvate + NADH + H+ (R07136, EC 1.1.1.37). Catalysed by malate dehydrogenase: XFF4834R_chr10120.
  N-Acetylornithine <=> L-Ornithine. N-Acetylornithine + H2O <=> Acetate + L-Ornithine (R00669, EC 3.5.1.16). Catalysed by acetylornithine deacetylase: argE.
  L-Arginine <=> L-Ornithine + Urea. L-Arginine + H2O <=> L-Ornithine + Urea (R00551, EC 3.5.3.1). Catalysed by arginase: argI (XFF4834R_chr38750).
  3-Oxopropanoate <=> Acetyl-CoA. 3-Oxopropanoate + CoA + NAD+ <=> Acetyl-CoA + CO2 + NADH + H+ (R00705, EC 1.2.1.18, 1.2.1.27). Catalysed by malonate-semialdehyde dehydrogenase (acetylating) / methylmalonate-semialdehyde dehydrogenase: XFF4834R_chr31940.
  3-Oxopropanoate <=> Acetyl-CoA. 3-Oxopropanoate + CoA + NADP+ <=> Acetyl-CoA + CO2 + NADPH + H+ (R00706, EC 1.2.1.18). Catalysed by malonate-semialdehyde dehydrogenase (acetylating) / methylmalonate-semialdehyde dehydrogenase: XFF4834R_chr31940.
  3-Dehydrosphinganine <=> Sphinganine. Sphinganine + NADP+ <=> 3-Dehydrosphinganine + NADPH + H+ (R02978, EC 1.1.1.102). Catalysed by 3-dehydrosphinganine reductase: XFF4834R_chr04320, XFF4834R_chr24850, XFF4834R_chr41810.
  (GalNAc)2 (GlcA)1 (S)1 <=> DWA-2. G13043 + H2O <=> DWA-2 + N-Acetylgalactosamine (R07824, EC 3.2.1.35). Catalysed by hyaluronoglucosaminidase: XFF4834R_chr38180.
  D-Galacturonate <=> D-Tagaturonate (R01983, EC 5.3.1.12). Catalysed by glucuronate isomerase: XFF4834R_chr41240.
  Acetoacetate <=> (R)-3-Hydroxybutanoate. (R)-3-Hydroxybutanoate + NAD+ <=> Acetoacetate + NADH + H+ (R01361, EC 1.1.1.30). Catalysed by 3-hydroxybutyrate dehydrogenase: XFF4834R_chr21510.
  1-Dephospho-KDO2-lipid A <=> 1-PEtN-KDO2-lipid A. Phosphatidylethanolamine + 1-Dephospho-KDO2-lipid A <=> Diacylglycerol + 1-PEtN-KDO2-lipid A (R12202, EC 2.7.8.43). Catalysed by lipid A ethanolaminephosphotransferase: eptA (XFF4834R_chr33220).
  4'-Dephosphorylated 1-PEtN-KDO-lipid A <=> H. pylori KDO-lipid A. 4'-Dephosphorylated 1-PEtN-KDO-lipid A + H2O <=> H. pylori KDO-lipid A + (R)-3-(Tetradecanoyloxy)hexadecanoic acid (R12204, EC 3.1.1.-). Catalysed by lipid A 3-O-deacylase: XFF4834R_chr06740.
  L-Serine <=> Pyruvate. L-Serine <=> Pyruvate + Ammonia (R00220, EC 4.3.1.17, 4.3.1.19). Catalysed by L-serine dehydratase: tdcG (XFF4834R_chr16040); threonine dehydratase: XFF4834R_chr03650, tdcB.
  3-Aminopropanal <=> beta-Alanine. 3-Aminopropanal + NAD+ + H2O <=> beta-Alanine + NADH + H+ (R00904, EC 1.2.1.3). Catalysed by aldehyde dehydrogenase (NAD+): XFF4834R_chr08850, XFF4834R_chr41130.
  8-Amino-7-(carboxyamino)nonanoate <=> Dethiobiotin. 8-Amino-7-(carboxyamino)nonanoate + ATP <=> Dethiobiotin + ADP + Orthophosphate (R12934, EC 6.3.3.3). Catalysed by dethiobiotin synthetase: bioD.
  L-Histidine <=> Hercynine. L-Histidine + 3 S-Adenosyl-L-methionine + H+ <=> Hercynine + 3 S-Adenosyl-L-homocysteine (R01169, EC 2.1.1.44). Catalysed by L-histidine Nalpha-methyltransferase: XFF4834R_chr00680.
  1D-myo-Inositol 3-phosphate <=> myo-Inositol. 1D-myo-Inositol 3-phosphate + H2O <=> myo-Inositol + Orthophosphate (R01187, EC 3.1.3.25). Catalysed by myo-inositol-1(or 4)-monophosphatase: suhB (XFF4834R_chr23960).
  L-Arginine <=> Agmatine. L-Arginine <=> Agmatine + CO2 (R00566, EC 4.1.1.19). Catalysed by arginine decarboxylase: speA (XFF4834R_chr38130).
  gamma-L-Glutamylputrescine <=> gamma-Glutamyl-gamma-aminobutyraldehyde. gamma-L-Glutamylputrescine + H2O + Oxygen <=> gamma-Glutamyl-gamma-aminobutyraldehyde + Ammonia + Hydrogen peroxide (R07415, EC 1.4.3.-). Catalysed by gamma-glutamylputrescine oxidase: XFF4834R_chr24650.
  6-Phospho-D-gluconate <=> 2-Dehydro-3-deoxy-6-phospho-D-gluconate. 6-Phospho-D-gluconate <=> 2-Dehydro-3-deoxy-6-phospho-D-gluconate + H2O (R02036, EC 4.2.1.12). Catalysed by phosphogluconate dehydratase: edd (XFF4834R_chr21730).
  (S)-Malate <=> Pyruvate + CO2. (S)-Malate + NADP+ <=> Pyruvate + CO2 + NADPH + H+ (R00216, EC 1.1.1.40). Catalysed by malate dehydrogenase (oxaloacetate-decarboxylating)(NADP+): maeB (XFF4834R_chr11770).
  D-Galactose <=> alpha-D-Galactose (R10619, EC 5.1.3.3). Catalysed by aldose 1-epimerase: galM (XFF4834R_chr32480).
  2-Oxo-2,3-dihydrofuran-5-acetate <=> 3-Oxoadipate. 2-Oxo-2,3-dihydrofuran-5-acetate + H2O <=> 3-Oxoadipate (R02991, EC 3.1.1.24). Catalysed by 3-oxoadipate enol-lactonase: XFF4834R_chr03540.
  sn-Glycerol 3-phosphate <=> 1-Acyl-sn-glycerol 3-phosphate. sn-Glycerol 3-phosphate + Acyl-CoA <=> 1-Acyl-sn-glycerol 3-phosphate + CoA (R00851, EC 2.3.1.15). Catalysed by glycerol-3-phosphate O-acyltransferase: plsB (XFF4834R_chr41360).
  1-Acyl-sn-glycerol 3-phosphate <=> Phosphatidate. Phosphatidate + CoA <=> 1-Acyl-sn-glycerol 3-phosphate + Acyl-CoA (R02241, EC 2.3.1.51). Catalysed by 1-acyl-sn-glycerol-3-phosphate acyltransferase: XFF4834R_chr39660.
  (S)-1-Pyrroline-5-carboxylate <=> L-Proline. L-Proline + NAD+ <=> (S)-1-Pyrroline-5-carboxylate + NADH + H+ (R01248, EC 1.5.1.2). Catalysed by pyrroline-5-carboxylate reductase: proC.
  3-(Methylthio)propanoyl-CoA <=> 3-(Methylthio)acryloyl-CoA. 3-(Methylthio)propanoyl-CoA + Acceptor <=> 3-(Methylthio)acryloyl-CoA + Reduced acceptor (R11130, EC 1.3.99.41). Catalysed by 3-(methylsulfanyl)propanoyl-CoA dehydrogenase: XFF4834R_chr26000.
  Succinate semialdehyde <=> Succinate. Succinate semialdehyde + NAD+ + H2O <=> Succinate + NADH + H+ (R00713, EC 1.2.1.16). Catalysed by succinate-semialdehyde dehydrogenase / glutarate-semialdehyde dehydrogenase: XFF4834R_chr24530.
  Succinate semialdehyde <=> Succinate. Succinate semialdehyde + NADP+ + H2O <=> Succinate + NADPH + H+ (R00714, EC 1.2.1.16, 1.2.1.79). Catalysed by succinate-semialdehyde dehydrogenase / glutarate-semialdehyde dehydrogenase: XFF4834R_chr24530.
  Prephenate <=> L-Arogenate. Oxaloacetate + L-Arogenate <=> L-Aspartate + Prephenate (R01731, EC 2.6.1.57). Catalysed by aromatic-amino-acid transaminase: tyrB.
  Pectate <=> Digalacturonate. Pectate + H2O <=> Digalacturonate + Pectate (R02360, EC 3.2.1.15). Catalysed by polygalacturonase: XFF4834R_chr06700, XFF4834R_chr23790.
  L-Ornithine <=> D-Ornithine (R00672, EC 5.1.1.10). Catalysed by amino-acid racemase: XFF4834R_chr19310.
  L-Arogenate <=> L-Phenylalanine. L-Arogenate <=> L-Phenylalanine + H2O + CO2 (R00691, EC 4.2.1.51, 4.2.1.91). Catalysed by cyclohexadienyl dehydratase: XFF4834R_chr06090; chorismate mutase / prephenate dehydratase: pheA.
  O-Acetyl-L-serine + Hydrogen sulfide <=> L-Cysteine. O-Acetyl-L-serine + Hydrogen sulfide <=> L-Cysteine + Acetate (R00897, EC 2.5.1.47). Catalysed by cysteine synthase: cysK (XFF4834R_chr13080), XFF4834R_chr35240.
  N-Acylsphingosine <=> Glucosylceramide. UDP-glucose + N-Acylsphingosine <=> UDP + Glucosylceramide (R01497, EC 2.4.1.80). Catalysed by ceramide glucosyltransferase: XFF4834R_chr26050.
  Methanol <=> Formaldehyde. Methanol + 2 Ferricytochrome cL <=> Formaldehyde + 2 Ferrocytochrome cL + 2 H+ (R01146, EC 1.1.2.10). Catalysed by lanthanide-dependent methanol dehydrogenase: XFF4834R_chr06570.
  Starch <=> D-Glucose 1-phosphate. Starch + Orthophosphate <=> Amylose + D-Glucose 1-phosphate (R02111, EC 2.4.1.1). Catalysed by 4-alpha-glucanotransferase: malQ (XFF4834R_chr04200).
  D-Glucose 1-phosphate <=> D-Glucose 6-phosphate (R08639, EC 5.4.2.2). Catalysed by phosphomannomutase / phosphoglucomutase: xanA, XFF4834R_chr38000.
  Hexadecanoic acid <=> Palmitoyl-CoA. ATP + Hexadecanoic acid + CoA <=> AMP + Palmitoyl-CoA + Diphosphate (R01280, EC 6.2.1.3). Catalysed by long-chain-fatty-acid---CoA ligase: rpfB (XFF4834R_chr20200).
  Ubiquinone + NADH + H+ => Ubiquinol + NAD+. Ubiquinone + NADH + H+ + 4 H+ <=> Ubiquinol + NAD+ + 4 H+ (R11945, EC 7.1.1.2). Catalysed by NADH-quinone oxidoreductase subunit A: nuoA (XFF4834R_chr27000); NADH-quinone oxidoreductase subunit B: nuoB (XFF4834R_chr26990); NADH-quinone oxidoreductase subunit C: nuoC (XFF4834R_chr26980); NADH-quinone oxidoreductase subunit D: nuoD (XFF4834R_chr26970); NADH-quinone oxidoreductase subunit E: nuoE (XFF4834R_chr26960); NADH-quinone oxidoreductase subunit F: nuoF (XFF4834R_chr26950); NADH-quinone oxidoreductase subunit G: XFF4834R_chr26940; NADH-quinone oxidoreductase subunit H: nuoH (XFF4834R_chr26930); NADH-quinone oxidoreductase subunit I: nuoI (XFF4834R_chr26920); NADH-quinone oxidoreductase subunit J: nuoJ (XFF4834R_chr26910); NADH-quinone oxidoreductase subunit K: nuoK (XFF4834R_chr26900); NADH-quinone oxidoreductase subunit L: nuoL (XFF4834R_chr26890); NADH-quinone oxidoreductase subunit M: nuoM (XFF4834R_chr26880); NADH-quinone oxidoreductase subunit N: nuoN (XFF4834R_chr26870).
  D-Ribose 5-phosphate <=> 5-Phospho-alpha-D-ribose 1-diphosphate. ATP + D-Ribose 5-phosphate <=> AMP + 5-Phospho-alpha-D-ribose 1-diphosphate (R01049, EC 2.7.6.1). Catalysed by ribose-phosphate pyrophosphokinase: prsA (XFF4834R_chr09560).
  2-Oxoadipate <=> Glutaryl-CoA. 2-Oxoadipate + CoA + NAD+ <=> Glutaryl-CoA + CO2 + NADH + H+ (R01933, EC 1.2.1.-). Catalysed by dihydrolipoyl dehydrogenase: XFF4834R_chr29820, lpdA; 2-oxoglutarate dehydrogenase E2 component (dihydrolipoamide succinyltransferase): sucB.
  Malonyl-[acyl-carrier protein] + Hexadecanoyl-[acp] <=> 3-Oxostearoyl-[acp]. Hexadecanoyl-[acp] + Malonyl-[acyl-carrier protein] <=> 3-Oxostearoyl-[acp] + Acyl-carrier protein + CO2 (R07762, EC 2.3.1.179, 2.3.1.41). Catalysed by 3-oxoacyl-[acyl-carrier-protein] synthase I: fabB, XFF4834R_chr39540; 3-oxoacyl-[acyl-carrier-protein] synthase II: fabF.
  3-Oxostearoyl-[acp] <=> (3R)-3-Hydroxyoctadecanoyl-[acyl-carrier protein]. 3-Oxostearoyl-[acp] + NADPH + H+ <=> (3R)-3-Hydroxyoctadecanoyl-[acyl-carrier protein] + NADP+ (R07763, EC 1.1.1.100). Catalysed by 3-oxoacyl-[acyl-carrier protein] reductase: XFF4834R_chr00540, XFF4834R_chr03700, fabG, XFF4834R_chr39580.
  (3R)-3-Hydroxyoctadecanoyl-[acyl-carrier protein] <=> (2E)-Octadecenoyl-[acp]. (3R)-3-Hydroxyoctadecanoyl-[acyl-carrier protein] <=> (2E)-Octadecenoyl-[acp] + H2O (R07764, EC 2.3.1.-, 4.2.1.-). Catalysed by 3-hydroxyacyl-[acyl-carrier-protein] dehydratase: fabZ.
  Retinol <=> Retinal. Retinol + NAD+ <=> Retinal + NADH + H+ (R02124, EC 1.1.1.1). Catalysed by alcohol dehydrogenase: XFF4834R_chr18010; S-(hydroxymethyl)glutathione dehydrogenase / alcohol dehydrogenase: XFF4834R_chr06610, frmA (XFF4834R_chr07420).
  Pantetheine 4'-phosphate <=> Dephospho-CoA. Dephospho-CoA + H2O <=> Pantetheine 4'-phosphate + AMP (R03036, EC 3.6.1.9). Catalysed by nucleoside triphosphate diphosphatase: mazG (XFF4834R_chr15690).
  Acetoacetyl-CoA <=> Acetoacetate. Succinyl-CoA + Acetoacetate <=> Succinate + Acetoacetyl-CoA (R00410, EC 2.8.3.5). Catalysed by 3-oxoacid CoA-transferase subunit A: lpsI (XFF4834R_chr34720); 3-oxoacid CoA-transferase subunit B: lpsJ (XFF4834R_chr34710).
  (S)-3-Hydroxybutanoyl-CoA <=> (R)-3-Hydroxybutanoyl-CoA (R03276, EC 5.1.2.3). Catalysed by 3-hydroxyacyl-CoA dehydrogenase / enoyl-CoA hydratase / 3-hydroxybutyryl-CoA epimerase: fadJ.
  (R)-3-Hydroxybutanoyl-CoA <=> Poly-beta-hydroxybutyrate. n (R)-3-Hydroxybutanoyl-CoA <=> Poly-beta-hydroxybutyrate + n CoA (R04254, EC 2.3.1.304). Catalysed by poly[(R)-3-hydroxyalkanoate] polymerase subunit PhaC: XFF4834R_chr21540; poly[(R)-3-hydroxyalkanoate] polymerase subunit PhaE: XFF4834R_chr21530.
  Poly-beta-hydroxybutyrate <=> (R)-3-((R)-3-Hydroxybutanoyloxy)butanoate. Poly-beta-hydroxybutyrate + H2O <=> Poly[(R)-3-hydroxybutanoate]x + (R)-3-((R)-3-Hydroxybutanoyloxy)butanoate (R05118, EC 3.1.1.75). Catalysed by poly(3-hydroxybutyrate) depolymerase: phaZ (XFF4834R_chr30970).
  Crotonoyl-CoA <=> Butanoyl-CoA. Butanoyl-CoA + NAD+ <=> Crotonoyl-CoA + NADH + H+ (R01171, EC 1.3.1.44). Catalysed by enoyl-[acyl-carrier protein] reductase / trans-2-enoyl-CoA reductase (NAD+): XFF4834R_chr01120.
  3-Oxopropanoate <=> beta-Alanine. L-Alanine + 3-Oxopropanoate <=> Pyruvate + beta-Alanine (R00907, EC 2.6.1.18). Catalysed by beta-alanine--pyruvate transaminase: XFF4834R_chr24750.
  Propanoyl-CoA <=> 2-Methylacetoacetyl-CoA. Propanoyl-CoA + Acetyl-CoA <=> CoA + 2-Methylacetoacetyl-CoA (R00927, EC 2.3.1.16). Catalysed by acetyl-CoA acyltransferase: fadA.
  Propanoyl-CoA <=> Enzyme N6-(S-propyldihydrolipoyl)lysine. Propanoyl-CoA + Enzyme N6-(dihydrolipoyl)lysine <=> CoA + Enzyme N6-(S-propyldihydrolipoyl)lysine (R10998, EC 2.3.1.168). Catalysed by 2-oxoisovalerate dehydrogenase E2 component (dihydrolipoyl transacylase): XFF4834R_chr04350.
  2,5-Dichloro-4-oxohex-2-enedioate <=> 2,5-Dichloro-carboxymethylenebut-2-en-4-olide. 2,5-Dichloro-carboxymethylenebut-2-en-4-olide + H2O <=> 2,5-Dichloro-4-oxohex-2-enedioate (R06835, EC 3.1.1.45). Catalysed by carboxymethylenebutenolidase: XFF4834R_chr18980.
  L-Glutamate <=> L-Glutamine. L-Glutamine + H2O <=> L-Glutamate + Ammonia (R00256, EC 6.3.5.5). Catalysed by carbamoyl-phosphate synthase large subunit: carB; carbamoyl-phosphate synthase small subunit: carA.
  2-Oxoglutaramate <=> 2-Oxoglutarate. 2-Oxoglutaramate + H2O <=> 2-Oxoglutarate + Ammonia (R00269, EC 3.5.1.3). Catalysed by omega-amidase: XFF4834R_chr23250.
  2-Oxoglutarate <=> L-Glutamate. 2 L-Glutamate + NADP+ <=> L-Glutamine + 2-Oxoglutarate + NADPH + H+ (R00114, EC 1.4.1.13). Catalysed by glutamate synthase (NADPH) large chain: gltB; glutamate synthase (NADPH) small chain: gltD.
  L-Glutamate <=> (S)-1-Pyrroline-5-carboxylate. (S)-1-Pyrroline-5-carboxylate + NAD+ + 2 H2O <=> L-Glutamate + NADH + H+ (R00707, EC 1.2.1.88). Catalysed by RHH-type transcriptional regulator, proline utilization regulon repressor / proline dehydrogenase / delta 1-pyrroline-5-carboxylate dehydrogenase: putA.
  2-Oxoglutarate <=> L-Glutamate. L-Glutamate + NAD+ + H2O <=> 2-Oxoglutarate + Ammonia + NADH + H+ (R00243, EC 1.4.1.2). Catalysed by glutamate dehydrogenase: XFF4834R_chr24920.
  Glyoxylate <=> Glycolate. Glycolate + NADP+ <=> Glyoxylate + NADPH + H+ (R00465, EC 1.1.1.79). Catalysed by glyoxylate/hydroxypyruvate/2-ketogluconate reductase: ghrB.
  L-erythro-4-Hydroxyglutamate <=> L-1-Pyrroline-3-hydroxy-5-carboxylate. L-1-Pyrroline-3-hydroxy-5-carboxylate + NAD+ + 2 H2O <=> L-erythro-4-Hydroxyglutamate + NADH + H+ (R04444, EC 1.2.1.88). Catalysed by RHH-type transcriptional regulator, proline utilization regulon repressor / proline dehydrogenase / delta 1-pyrroline-5-carboxylate dehydrogenase: putA.
  L-erythro-4-Hydroxyglutamate <=> L-1-Pyrroline-3-hydroxy-5-carboxylate. L-1-Pyrroline-3-hydroxy-5-carboxylate + NADP+ + 2 H2O <=> L-erythro-4-Hydroxyglutamate + NADPH + H+ (R04445, EC 1.2.1.88). Catalysed by RHH-type transcriptional regulator, proline utilization regulon repressor / proline dehydrogenase / delta 1-pyrroline-5-carboxylate dehydrogenase: putA.
  L-erythro-4-Hydroxyglutamate <=> L-4-Hydroxyglutamate semialdehyde. L-erythro-4-Hydroxyglutamate + NADH + H+ <=> L-4-Hydroxyglutamate semialdehyde + NAD+ + H2O (R05051, EC 1.2.1.88). Catalysed by RHH-type transcriptional regulator, proline utilization regulon repressor / proline dehydrogenase / delta 1-pyrroline-5-carboxylate dehydrogenase: putA.
  Pyridoxine <=> Pyridoxine phosphate. ATP + Pyridoxine <=> ADP + Pyridoxine phosphate (R01909, EC 2.7.1.35). Catalysed by pyridoxine kinase: pdxK (XFF4834R_chr29920).
  Glycine <=> L-2-Amino-3-oxobutanoic acid. Acetyl-CoA + Glycine <=> CoA + L-2-Amino-3-oxobutanoic acid (R00371, EC 2.3.1.29). Catalysed by glycine C-acetyltransferase: kbl (XFF4834R_chr10220).
  Glycine <=> L-Threonine. L-Threonine <=> Glycine + Acetaldehyde (R00751, EC 4.1.2.48). Catalysed by threonine aldolase: XFF4834R_chr04660.
  L-Threonine <=> L-2-Amino-3-oxobutanoic acid. L-Threonine + NAD+ <=> L-2-Amino-3-oxobutanoic acid + NADH + H+ (R01465, EC 1.1.1.103). Catalysed by threonine 3-dehydrogenase: tdh (XFF4834R_chr10280).
  Pyruvate <=> (S)-Lactate. (S)-Lactate + 2 Ferricytochrome c <=> Pyruvate + 2 Ferrocytochrome c + 2 H+ (R00196, EC 1.1.2.3). Catalysed by L-lactate dehydrogenase (cytochrome): lldD (XFF4834R_chr01200).
  Acetate <=> Acetyl adenylate. ATP + Acetate <=> Diphosphate + Acetyl adenylate (R00316, EC 6.2.1.1). Catalysed by acetyl-CoA synthetase: acsA.
  Acetyl adenylate <=> Acetyl-CoA. Acetyl adenylate + CoA <=> AMP + Acetyl-CoA (R00236, EC 6.2.1.1). Catalysed by acetyl-CoA synthetase: acsA.
  Acetaldehyde <=> Acetate. Acetaldehyde + NAD+ + H2O <=> Acetate + NADH + H+ (R00710, EC 1.2.1.3). Catalysed by aldehyde dehydrogenase (NAD+): XFF4834R_chr08850, XFF4834R_chr41130.
  Acetaldehyde <=> Acetate. Acetaldehyde + NADP+ + H2O <=> Acetate + NADPH + H+ (R00711, EC 1.2.1.-). Catalysed by aldehyde dehydrogenase: aldB (XFF4834R_chr01250).
  Acetyl phosphate <=> Acetate. Acetyl phosphate + H2O <=> Acetate + Orthophosphate (R00317, EC 3.6.1.7). Catalysed by acylphosphatase: XFF4834R_chr09450.
  Pyruvate <=> Acetyl-CoA. Pyruvate + CoA + NAD+ <=> Acetyl-CoA + CO2 + NADH + H+ (R00209, EC 1.2.1.104). Catalysed by pyruvate dehydrogenase E1 component: aceE (XFF4834R_chr05720); dihydrolipoyl dehydrogenase: XFF4834R_chr29820, lpdA; pyruvate dehydrogenase E2 component (dihydrolipoyllysine-residue acetyltransferase): aceF (XFF4834R_chr35570).
  Pyruvate <=> L-Cysteine. L-Cysteine + H2O <=> Hydrogen sulfide + Pyruvate + Ammonia (R00782, EC 4.4.1.1). Catalysed by cystathionine gamma-lyase: XFF4834R_chr34960.
  L-Cystine <=> Thiocysteine. L-Cystine + H2O <=> Pyruvate + Ammonia + Thiocysteine (R02408, EC 4.4.1.1). Catalysed by cystathionine gamma-lyase: XFF4834R_chr34960.
  D-Alanine <=> D-Alanyl-D-alanine. ATP + 2 D-Alanine <=> ADP + Orthophosphate + D-Alanyl-D-alanine (R01150, EC 6.3.2.4). Catalysed by D-alanine-D-alanine ligase: ddlB (XFF4834R_chr07850).
  Pyruvate <=> Mercaptopyruvate. Mercaptopyruvate + Thioredoxin <=> Hydrogen sulfide + Pyruvate + Thioredoxin disulfide (R03105, EC 2.8.1.2). Catalysed by thiosulfate/3-mercaptopyruvate sulfurtransferase: sseA (XFF4834R_chr29260).
  L-Cysteine <=> D-Cysteine (R00903, EC 5.1.1.10). Catalysed by amino-acid racemase: XFF4834R_chr19310.
  Pyruvate <=> Acetate. Pyruvate + Ubiquinone + H2O <=> Acetate + Ubiquinol + CO2 (R03145, EC 1.2.5.1). Catalysed by pyruvate dehydrogenase (quinone): poxB (XFF4834R_chr01950).
  Phosphoenolpyruvate <=> Pyruvate. Nucleoside triphosphate + Pyruvate <=> NDP + Phosphoenolpyruvate (R02320, EC 2.7.1.40). Catalysed by pyruvate kinase: pykA.
  2-Oxoglutarate <=> Succinyl-CoA. 2-Oxoglutarate + CoA + NAD+ <=> Succinyl-CoA + CO2 + NADH + H+ (R08549, EC 1.2.1.105). Catalysed by 2-oxoglutarate dehydrogenase E1 component: sucA; dihydrolipoyl dehydrogenase: XFF4834R_chr29820, lpdA; 2-oxoglutarate dehydrogenase E2 component (dihydrolipoamide succinyltransferase): sucB.
  L-Glutamine <=> D-Glutamine (R00579, EC 5.1.1.10). Catalysed by amino-acid racemase: XFF4834R_chr19310.
  5'-Methylthioadenosine <=> 5'-S-Methyl-5'-thioinosine. 5'-Methylthioadenosine + H2O <=> 5'-S-Methyl-5'-thioinosine + Ammonia (R09660, EC 3.5.4.31). Catalysed by 5-methylthioadenosine/S-adenosylhomocysteine deaminase: XFF4834R_chr23890.
  5'-S-Methyl-5'-thioinosine <=> S-Methyl-5-thio-D-ribose 1-phosphate. 5'-S-Methyl-5'-thioinosine + Orthophosphate <=> Hypoxanthine + S-Methyl-5-thio-D-ribose 1-phosphate (R09668, EC 2.4.2.44). Catalysed by 5'-methylthioinosine phosphorylase: deoD (XFF4834R_chr31650).
  Succinate semialdehyde <=> 2,4-Dihydroxyhept-2-enedioate. Succinate semialdehyde + Pyruvate <=> 2,4-Dihydroxyhept-2-enedioate (R01647, EC 4.1.2.52). Catalysed by 4-hydroxy-2-oxoheptanedioate aldolase: XFF4834R_chr14560.
  2-Methylprop-2-enoyl-CoA <=> (S)-3-Hydroxyisobutyryl-CoA. 2-Methylprop-2-enoyl-CoA + H2O <=> (S)-3-Hydroxyisobutyryl-CoA (R04224, EC 4.2.1.17). Catalysed by 3-hydroxyacyl-CoA dehydrogenase / enoyl-CoA hydratase / 3-hydroxybutyryl-CoA epimerase: fadJ.
  (S)-3-Hydroxyisobutyrate <=> (S)-Methylmalonate semialdehyde. (S)-3-Hydroxyisobutyrate + NAD+ <=> (S)-Methylmalonate semialdehyde + NADH + H+ (R05066, EC 1.1.1.31). Catalysed by 3-hydroxyisobutyrate dehydrogenase: XFF4834R_chr31900.
  (S)-Methylmalonate semialdehyde <=> Propanoyl-CoA. (S)-Methylmalonate semialdehyde + CoA + NAD+ <=> Propanoyl-CoA + CO2 + NADH + H+ (R00935, EC 1.2.1.27). Catalysed by malonate-semialdehyde dehydrogenase (acetylating) / methylmalonate-semialdehyde dehydrogenase: XFF4834R_chr31940.
  (S)-Methylmalonate semialdehyde <=> Methylmalonate. (S)-Methylmalonate semialdehyde + NAD+ + H2O <=> Methylmalonate + NADH + H+ (R03869, EC 1.2.1.3). Catalysed by aldehyde dehydrogenase (NAD+): XFF4834R_chr08850, XFF4834R_chr41130.
  (S)-Methylmalonate semialdehyde <=> L-3-Aminoisobutanoate. L-Alanine + (S)-Methylmalonate semialdehyde <=> Pyruvate + L-3-Aminoisobutanoate (R04187, EC 2.6.1.18). Catalysed by beta-alanine--pyruvate transaminase: XFF4834R_chr24750.
  2-Methylpropanoyl-CoA <=> [Dihydrolipoyllysine-residue (2-methylpropanoyl)transferase] S-(2-methylpropanoyl)dihydrolipoyllysine. 2-Methylpropanoyl-CoA + Enzyme N6-(dihydrolipoyl)lysine <=> CoA + [Dihydrolipoyllysine-residue (2-methylpropanoyl)transferase] S-(2-methylpropanoyl)dihydrolipoyllysine (R02662, EC 2.3.1.168). Catalysed by 2-oxoisovalerate dehydrogenase E2 component (dihydrolipoyl transacylase): XFF4834R_chr04350.
  (9Z,12Z,15Z)-Octadecatrienoic acid <=> Phosphatidylcholine. Phosphatidylcholine + H2O <=> 1-Acyl-sn-glycero-3-phosphocholine + (9Z,12Z,15Z)-Octadecatrienoic acid (R07859, EC 3.1.1.4). Catalysed by phospholipase A1/A2: pldA (XFF4834R_chr30350).
  (9Z,12Z,15Z)-Octadecatrienoic acid <=> Phosphatidylcholine. Phosphatidylcholine + H2O <=> 2-Acyl-sn-glycero-3-phosphocholine + (9Z,12Z,15Z)-Octadecatrienoic acid (R07860, EC 3.1.1.32). Catalysed by phospholipase A1/A2: pldA.
  D-Phenylalanine <=> Phenylpyruvate. D-Phenylalanine + H2O + Quinone <=> Phenylpyruvate + Ammonia + Hydroquinone (R01374, EC 1.4.5.1). Catalysed by D-amino-acid dehydrogenase: XFF4834R_chr18810, dadA (XFF4834R_chr35850).
  Phenylpyruvate <=> 2-Hydroxyphenylacetate. Phenylpyruvate + Oxygen <=> 2-Hydroxyphenylacetate + CO2 (R01372, EC 1.13.11.27). Catalysed by 4-hydroxyphenylpyruvate dioxygenase: XFF4834R_chr04440.

The pathway described above: Metabolic pathways - Xanthomonas citri pv. fuscans
KEGG pathway xfu01100
